Biosynthesis of unsaturated fatty acids in Rickettsia prowazekii str. NMRC Madrid E
Subsystem of 1290427.3 (emmamglass/PATHGENN), a genome-scale metabolic model of Rickettsia prowazekii str. NMRC Madrid E. It holds 3 reactions and 2 genes.
The model file names no subsystems; reactions are grouped by the subsystem or pathway that their identifiers have in BiGG, VMH, KEGG or MetaCyc, so a group may be only a fragment of its pathway.
The model names genes by KEGG entries, such as rpn:H374_5070. These are probably homologs, not this organism's own genes.

1. rxn07725, EC 4.2.1.-
   (6Z,9Z,12Z,15Z,18Z,21Z)-3-Hydroxytetracosahexa-6,9,12,15,18,21- enoyl-CoA <-> (2E,6Z,9Z,12Z,15Z,18Z,21Z)-Tetracosahepta-2,6,9,12,15,18,21-enoyl- CoA + H2O  (cytosol)
   Genes: rpn:H374_5070

2. rxn07741, EC 4.2.1.-
   (6Z,9Z,12Z,15Z,18Z)-3-Hydroxytetracosapenta-6,9,12,15,18-enoyl-CoA <-> (2E,6Z,9Z,12Z,15Z,18Z)-Tetracosahexa-2,6,9,12,15,18-enoyl-CoA + H2O  (cytosol)
   Genes: rpn:H374_5070

3. rxn07573, EC 1.1.1.-
   3-Oxostearoyl-CoA + NADPH + H+ <-> 3-Hydroxystearoyl-CoA + NADP  (cytosol)
   Genes: rpr:RP762

Genes: rpn:H374_5070, rpr:RP762